# Riboflavin metabolism - Burkholderia pseudomallei 1026b
KEGG pathway bpz00740
Organism: Burkholderia pseudomallei 1026b (Prokaryotes > Bacteria > Betaproteobacteria > Burkholderia)
Genes are placed on KEGG's reference pathway by orthology. The organism may not use every step.
Only part of this genome's gene assignments is listed here.
Class: Metabolism > Metabolism of cofactors and vitamins

## Riboflavin biosynthesis, plants and bacteria, GTP => riboflavin/FMN/FAD (module M00125, partly present)
1. GTP => 2,5-Diamino-6-(5-phospho-D-ribosylamino)pyrimidin-4(3H)-one. GTP + 4 H2O <=> Formate + 2,5-Diamino-6-(5-phospho-D-ribosylamino)pyrimidin-4(3H)-one + 2 Orthophosphate (R00425, EC 3.5.4.25). Catalysed by GTP cyclohydrolase II: ribA (BP1026B_II0969), BP1026B_II1185; 3,4-dihydroxy 2-butanone 4-phosphate synthase / GTP cyclohydrolase II: BP1026B_I0694.
2. 2,5-Diamino-6-(5-phospho-D-ribosylamino)pyrimidin-4(3H)-one => 5-Amino-6-(5'-phosphoribosylamino)uracil. 2,5-Diamino-6-(5-phospho-D-ribosylamino)pyrimidin-4(3H)-one + H2O <=> 5-Amino-6-(5'-phosphoribosylamino)uracil + Ammonia (R03459, EC 3.5.4.26). Catalysed by diaminohydroxyphosphoribosylaminopyrimidine deaminase / 5-amino-6-(5-phosphoribosylamino)uracil reductase: ribD (BP1026B_I0696), BP1026B_II1189.
3. 5-Amino-6-(5'-phosphoribosylamino)uracil => 5-Amino-6-(5'-phospho-D-ribitylamino)uracil. 5-Amino-6-(5'-phospho-D-ribitylamino)uracil + NADP+ <=> 5-Amino-6-(5'-phosphoribosylamino)uracil + NADPH + H+ (R03458, EC 1.1.1.193). Catalysed by diaminohydroxyphosphoribosylaminopyrimidine deaminase / 5-amino-6-(5-phosphoribosylamino)uracil reductase: ribD, BP1026B_II1189.
4. 5-Amino-6-(5'-phospho-D-ribitylamino)uracil => 5-Amino-6-(1-D-ribitylamino)uracil. Reaction R07280.
5. New starting compound: D-Ribulose 5-phosphate => L-3,4-Dihydroxybutan-2-one 4-phosphate. D-Ribulose 5-phosphate <=> L-3,4-Dihydroxybutan-2-one 4-phosphate + Formate (R07281, EC 4.1.99.12). Catalysed by 3,4-dihydroxy 2-butanone 4-phosphate synthase: ribB (BP1026B_I2846); 3,4-dihydroxy 2-butanone 4-phosphate synthase / GTP cyclohydrolase II: BP1026B_I0694.
6. 5-Amino-6-(1-D-ribitylamino)uracil + L-3,4-Dihydroxybutan-2-one 4-phosphate => 6,7-Dimethyl-8-(D-ribityl)lumazine. 5-Amino-6-(1-D-ribitylamino)uracil + L-3,4-Dihydroxybutan-2-one 4-phosphate <=> 6,7-Dimethyl-8-(D-ribityl)lumazine + 2 H2O + Orthophosphate (R04457, EC 2.5.1.78). Catalysed by 6,7-dimethyl-8-ribityllumazine synthase: ribH (BP1026B_I0693).
7. 6,7-Dimethyl-8-(D-ribityl)lumazine => Riboflavin. 2 6,7-Dimethyl-8-(D-ribityl)lumazine <=> Riboflavin + 5-Amino-6-(1-D-ribitylamino)uracil (R00066, EC 2.5.1.9). Catalysed by riboflavin synthase: ribE (BP1026B_I0695).
8. Riboflavin => FMN. ATP + Riboflavin <=> ADP + FMN (R00549, EC 2.7.1.26). Catalysed by riboflavin kinase / FMN adenylyltransferase: BP1026B_I2633.
9. FMN => FAD. ATP + FMN <=> Diphosphate + FAD (R00161, EC 2.7.7.2). Catalysed by riboflavin kinase / FMN adenylyltransferase: BP1026B_I2633.

## Further reactions
* FMN => Reduced FMN. Reduced FMN + NAD+ <=> FMN + NADH + H+ (R05705, EC 1.5.1.36). Catalysed by flavin-dependent trigonelline monooxygenase, reductase component: BP1026B_I1590.
* Reduced FMN => Dimethylbenzimidazole. Reduced FMN + Oxygen <=> Dimethylbenzimidazole + D-Erythrose 4-phosphate + H2O (R09083, EC 1.13.11.79). Catalysed by 5,6-dimethylbenzimidazole synthase: BP1026B_I0580.
* Dimethylallyl phosphate + Reduced FMN => Prenylated FMNH2. Dimethylallyl phosphate + Reduced FMN <=> Prenylated FMNH2 + Orthophosphate (R11225, EC 2.5.1.129). Catalysed by flavin prenyltransferase: BP1026B_I0221.
* FMN => Reduced FMN. Reduced FMN + NADP+ <=> FMN + NADPH + H+ (R05706, EC 1.5.1.38). Catalysed by FMN reductase: BP1026B_II1519.
* FAD => FADH2. FADH2 + NAD+ <=> FAD + NADH + H+ (R09748, EC 1.5.1.36). Catalysed by flavin-dependent trigonelline monooxygenase, reductase component: BP1026B_I1590.
* Dimethylallyl diphosphate => Dimethylallyl phosphate. Dimethylallyl diphosphate + H2O <=> Dimethylallyl phosphate + Orthophosphate (R12896, EC 3.6.1.-). Catalysed by ADP-ribose diphosphatase: BP1026B_I2328.
* Prenol => Dimethylallyl phosphate. Prenol + ATP <=> Dimethylallyl phosphate + ADP (R12897, EC 2.7.1.-). Catalysed by hydroxyethylthiazole kinase: BP1026B_II1199.
